One subsystem of AGORA2 Clostridium perfringens NCTC 8239, a genome-scale metabolic model of Clostridium perfringens NCTC 8239, version 2.01: 4 reactions and 2 genes.

- Coniferaldehyde + H2O + NADP+ <-> Ferulate + 2 H+ + NADPH in the cytosol. Coniferyl aldehyde:NADP oxidoreductase, encoded by WP_004459362.1 or AC7_RS07010.
- Coniferaldehyde + H2O + NAD+ <-> Ferulate + 2 H+ + NADH in the cytosol. Coniferyl aldehyde:NAD oxidoreductase, encoded by WP_004459362.1 or AC7_RS07010.
- H2O + NADP+ + Sinapaldehyde <-> 2 H+ + NADPH + Sinapate in the cytosol. sinapoyl aldehyde:NADP oxidoreductase, encoded by AC7_RS07010 or WP_004459362.1.
- H2O + NAD+ + Sinapaldehyde <-> 2 H+ + NADH + Sinapate in the cytosol. sinapoyl aldehyde:NAD oxidoreductase, encoded by AC7_RS07010 or WP_004459362.1.

Subsystem: Phenylpropanoid biosynthesis